Inorganic Ion Transport and Metabolism in an organism or community that the file does not name
Subsystem of iAF1260 (SergioPachonDotor/OptKnock-Threonine_Prod), a genome-scale metabolic model of an organism or community that the file does not name. It holds 105 reactions.
The model file names no subsystems; reactions are grouped by the subsystem or pathway that their identifiers have in BiGG, VMH, KEGG or MetaCyc, so a group may be only a fragment of its pathway.

1. Silver transport out via proton antiport (AGt3)
   Silver [cytosol] + H+ [extracellular space] -> Silver [extracellular space] + H+ [cytosol]

2. Aerobactin reductase (ARBTNR1)
   2 Aerobactin + FADH2 -> 2 Aerobactin minus Fe3 + FAD + 2 Fe2+ + 2 H+  (cytosol)

3. Aerobactin secretion (to periplasm) (ARBTNtpp)
   Aerobactin minus Fe3 [cytosol] + H+ [periplasm] -> Aerobactin minus Fe3 [periplasm] + H+ [cytosol]

4. Iron (Fe+2) transport out via proton antiport (periplasm) (FE2t3pp)
   Fe2+ [cytosol] + H+ [periplasm] -> Fe2+ [periplasm] + H+ [cytosol]

5. Iron (II) transport via ABC system (periplasm) (FE2abcpp)
   ATP [cytosol] + Fe2+ [periplasm] + H2O [cytosol] -> ADP [cytosol] + Fe2+ [cytosol] + H+ [cytosol] + Phosphate [cytosol]

6. Iron (II) transport in via proton symport (periplasm) (FE2t2pp)
   Fe2+ [periplasm] + H+ [periplasm] -> Fe2+ [cytosol] + H+ [cytosol]

7. Iron (+2) transport in via permease (no H+) (FE2tpp)
   Fe2+ [periplasm] -> Fe2+ [cytosol]

8. Ferroxidase (FEROpp), EC 1.16.3.1
   4 Fe2+ + 4 H+ + O2 -> 4 Iron (Fe3+) + 2 H2O  (periplasm)

9. Iron (III) transport via ABC system (periplasm to cytoplasm) (FE3abcpp), EC 3.6.3.30
   ATP [cytosol] + Iron (Fe3+) [periplasm] + H2O [cytosol] -> ADP [cytosol] + Iron (Fe3+) [cytosol] + H+ [cytosol] + Phosphate [cytosol]

10. Aerobactin reductase (ARBTNR2)
   2 Aerobactin + Reduced FMN -> 2 Aerobactin minus Fe3 + 2 Fe2+ + FMN + 2 H+  (cytosol)

11. Aerobactin reductase (ARBTNR3)
   2 Aerobactin + Reduced riboflavin -> 2 Aerobactin minus Fe3 + 2 Fe2+ + 2 H+ + Riboflavin  (cytosol)

12. Aerobactin Fe-loading reaction (spontaneous) (ARBTNexs)
   Aerobactin minus Fe3 + Iron (Fe3+) -> Aerobactin  (extracellular space)

13. Arsenate reductase (ASR), EC 1.20.4.1
   Arsenate + 2 Reduced glutathione -> Arsenite + Oxidized glutathione + H2O  (cytosol)

14. Calcium (Ca+2) transport out via proton antiport (periplasm) (CA2t3pp)
   Calcium [cytosol] + H+ [periplasm] -> Calcium [periplasm] + H+ [cytosol]

15. Calcium / sodium antiporter (1:1) (CAt6pp)
   Calcium [cytosol] + Sodium [periplasm] <-> Calcium [periplasm] + Sodium [cytosol]

16. Chloride transport out via proton antiport (2:1) (periplasm) (CLt3_2pp)
   2 Chloride [periplasm] + H+ [cytosol] -> 2 Chloride [cytosol] + H+ [periplasm]

17. Coprogen(Fe(III)) reductase (CPGNR1)
   2 Coprogen + FADH2 -> 2 Coprogen unloaded (no Fe(III)) + FAD + 2 Fe2+ + 2 H+  (cytosol)

18. Coprogen unloaded secretion (CPGNUtpp)
   Coprogen unloaded (no Fe(III)) [cytosol] + H+ [periplasm] -> Coprogen unloaded (no Fe(III)) [periplasm] + H+ [cytosol]

19. Coprogen unloaded secretion (extracellular) (CPGNUtex)
   Coprogen unloaded (no Fe(III)) [periplasm] + H+ [periplasm] -> Coprogen unloaded (no Fe(III)) [extracellular space] + H+ [cytosol]

20. Coprogen Fe-loading reaction (spontaneaous) (CPGNexs)
   Coprogen unloaded (no Fe(III)) + Iron (Fe3+) -> Coprogen  (extracellular space)

21. Coprogen(Fe(III)) reductase (CPGNR2)
   2 Coprogen + Reduced FMN -> 2 Coprogen unloaded (no Fe(III)) + 2 Fe2+ + FMN + 2 H+  (cytosol)

22. Coprogen(Fe(III)) reductase (CPGNR3)
   2 Coprogen + Reduced riboflavin -> 2 Coprogen unloaded (no Fe(III)) + 2 Fe2+ + 2 H+ + Riboflavin  (cytosol)

23. Copper (Cu +1) ABC transporter (periplasm) (CU1abcpp), EC 3.6.3.54
   ATP [cytosol] + Cu+ [cytosol] + H2O [cytosol] -> ADP [cytosol] + Cu+ [periplasm] + H+ [cytosol] + Phosphate [cytosol]

24. Cuprous Oxidase (Cu+1) (CU1Opp), EC 1.16.3
   4 Cu+ + 4 H+ + O2 -> 4 Copper + 2 H2O  (periplasm)

25. Copper transport in via permease (no H+) (CU2tpp)
   Copper [periplasm] -> Copper [cytosol]

26. Copper (Cu+2) ABC transporter (periplasm) (CU2abcpp), EC 3.6.3, 3.6.3.4
   ATP [cytosol] + Copper [cytosol] + H2O [cytosol] -> ADP [cytosol] + Copper [periplasm] + H+ [cytosol] + Phosphate [cytosol]

27. Cyanide sulfurtransferase (periplasmic) (CYANSTpp), EC 2.8.1.1
   Hydrogen cyanide + Thiosulfate -> H+ + Sulfite + Thiocyanate  (periplasm)

28. FMNH2-dependent monooxygenase (FDMO), EC 1.14.14.5
   Reduced FMN + Isethionic acid + O2 -> FMN + Glycolaldehyde + H2O + H+ + Sulfite  (cytosol)

29. FMNH2-dependent monooxygenase (methanesulfonate) (FDMO2), EC 1.14.14.34, 1.14.14.5, 1.14.14.
   Reduced FMN + Methanesulfonate + O2 -> Formaldehyde + FMN + H2O + H+ + Sulfite  (cytosol)

30. FMNH2-dependent monooxygenase (ethanesulfonate) (FDMO3)
   Ethanesulfonate + Reduced FMN + O2 -> Acetaldehyde + FMN + H2O + H+ + Sulfite  (cytosol)

31. FMNH2-dependent monooxygenase (butanesulfonate) (FDMO4), EC 1.14.14.5
   Butanesulfonate + Reduced FMN + O2 -> Butanal + FMN + H2O + H+ + Sulfite  (cytosol)

32. FMNH2-dependent monooxygenase (sulfoacetate) (FDMO6)
   Reduced FMN + O2 + Sulfoacetate -> FMN + Glyoxylate + H2O + H+ + Sulfite  (cytosol)

33. Iron transport from ferric-dicitrate via ABC system (periplasm) (FE3DCITabcpp)
   ATP [cytosol] + Fe(III)dicitrate [periplasm] + H2O [cytosol] -> ADP [cytosol] + 2 Citrate [cytosol] + Iron (Fe3+) [cytosol] + H+ [cytosol] + Phosphate [cytosol]

34. Ferric 2,3-dihydroxybenzoylserine transport via ABC system (periplasm) (FE3DHBZSabcpp)
   ATP [cytosol] + Ferric 2,3-dihydroxybenzoylserine [periplasm] + H2O [cytosol] -> ADP [cytosol] + Ferric 2,3-dihydroxybenzoylserine [cytosol] + H+ [cytosol] + Phosphate [cytosol]

35. Release of Fe(III) from ferric 2,3-dihydroxybenzoylserine (FE3DHBZR)
   Ferric 2,3-dihydroxybenzoylserine -> 2,3-dihydroxybenzoylserine + Iron (Fe3+)  (cytosol)

36. Ferric-dicitrate transport via ABC system (periplasm) (FE3HOXabcpp)
   ATP [cytosol] + Fe(III)hydroxamate [periplasm] + H2O [cytosol] -> ADP [cytosol] + Fe(III)hydroxamate [cytosol] + H+ [cytosol] + Phosphate [cytosol]

37. Fe(III)hydroxamate reductase (FE3HOXR1)
   FADH2 + 2 Fe(III)hydroxamate -> FAD + 2 Fe2+ + 2 Fe(III)hydoxamate, unloaded + 2 H+  (cytosol)

38. Fe(III)hydroxamate unloaded secretion (FE3HOXUtex)
   Fe(III)hydoxamate, unloaded [cytosol] + H+ [periplasm] -> Fe(III)hydoxamate, unloaded [periplasm] + H+ [cytosol]

39. Fe(III)hydroxamate unloaded secretion (extracellular) (FE3HOXUtpp)
   Fe(III)hydoxamate, unloaded [periplasm] + H+ [periplasm] -> Fe(III)hydoxamate, unloaded [extracellular space] + H+ [cytosol]

40. Fe(III) hydroxamate Fe-loading reaction (spontaneaous) (FE3HOXexs)
   Iron (Fe3+) + Fe(III)hydoxamate, unloaded -> Fe(III)hydroxamate  (extracellular space)

41. Fe(III)hydroxamate reductase (FE3HOXR2)
   2 Fe(III)hydroxamate + Reduced FMN -> 2 Fe2+ + 2 Fe(III)hydoxamate, unloaded + FMN + 2 H+  (cytosol)

42. Fe(III)hydroxamate reductase (FE3HOXR3)
   2 Fe(III)hydroxamate + Reduced riboflavin -> 2 Fe2+ + 2 Fe(III)hydoxamate, unloaded + 2 H+ + Riboflavin  (cytosol)

43. Ferrichrome transport via ABC system (periplasm) (FECRMabcpp), EC 3.6.3.34
   ATP [cytosol] + Ferrichrome [periplasm] + H2O [cytosol] -> ADP [cytosol] + Ferrichrome [cytosol] + H+ [cytosol] + Phosphate [cytosol]

44. Ferrichrome reductase (FECRMR1)
   FADH2 + 2 Ferrichrome -> FAD + 2 Fe2+ + 2 Ferrichrome minus Fe(III) + 2 H+  (cytosol)

45. Ferrichrome (minus Fe) secretion (to periplasm) (FECRMUtpp)
   Ferrichrome minus Fe(III) [cytosol] + H+ [periplasm] -> Ferrichrome minus Fe(III) [periplasm] + H+ [cytosol]

46. Ferrichrome (minus Fe) secretion (to extracellular) (FECRMUtex)
   Ferrichrome minus Fe(III) [periplasm] + H+ [periplasm] -> Ferrichrome minus Fe(III) [extracellular space] + H+ [cytosol]

47. Ferrichrome Fe(III)-loading reaction (spontaneous) (FECRMexs)
   Iron (Fe3+) + Ferrichrome minus Fe(III) -> Ferrichrome  (extracellular space)

48. Ferrichrome reductase (FECRMR2)
   2 Ferrichrome + Reduced FMN -> 2 Fe2+ + 2 Ferrichrome minus Fe(III) + FMN + 2 H+  (cytosol)

49. Ferrichrome reductase (FECRMR3)
   2 Ferrichrome + Reduced riboflavin -> 2 Fe2+ + 2 Ferrichrome minus Fe(III) + 2 H+ + Riboflavin  (cytosol)

50. Fe-enterobactin transport via ABC system (periplasm) (FEENTERabcpp), EC 3.6.3.34
   ATP [cytosol] + Fe-enterobactin [periplasm] + H2O [cytosol] -> ADP [cytosol] + Fe-enterobactin [cytosol] + H+ [cytosol] + Phosphate [cytosol]

51. Enterochelin Esterase (Fe containing) (ENTERES2)
   Fe-enterobactin + 3 H2O -> 3 2,3-dihydroxybenzoylserine + Iron (Fe3+) + 3 H+  (cytosol)

52. Fe-enterobactin reduction (Fe(III)-unloading) (FEENTERR1)
   FADH2 + 2 Fe-enterobactin -> 2 Enterochelin + FAD + 2 Fe2+ + 2 H+  (cytosol)

53. Enterochelin Esterase (ENTERES), EC 3.1.1
   Enterochelin + 3 H2O -> 3 2,3-dihydroxybenzoylserine + 3 H+  (cytosol)

54. Fe-enterobactin reduction (Fe(III)-unloading) (FEENTERR2)
   2 Fe-enterobactin + Reduced FMN -> 2 Enterochelin + 2 Fe2+ + FMN + 2 H+  (cytosol)

55. Fe-enterobactin reduction (Fe(III)-unloading) (FEENTERR3)
   2 Fe-enterobactin + Reduced riboflavin -> 2 Enterochelin + 2 Fe2+ + 2 H+ + Riboflavin  (cytosol)

56. Enterochelin transport (secretion periplasm) (FEENTERtex)
   Enterochelin [periplasm] + H+ [periplasm] -> Enterochelin [extracellular space] + H+ [cytosol]

57. Enterobactin Fe(III) binding (spontaneous) (FEENTERexs)
   Enterochelin + Iron (Fe3+) -> Fe-enterobactin  (extracellular space)

58. Ferroxamine transport via ABC system (periplasm) (FEOXAMabcpp)
   ATP [cytosol] + Generic ferrioxamine-Fe-III [periplasm] + H2O [cytosol] -> ADP [cytosol] + Generic ferrioxamine-Fe-III [cytosol] + H+ [cytosol] + Phosphate [cytosol]

59. Ferroxamine reductase (FEOXAMR1)
   FADH2 + 2 Generic ferrioxamine-Fe-III -> FAD + 2 Fe2+ + 2 Ferroxamine minus Fe(3) + 2 H+  (cytosol)

60. Ferroxamine (minus Fe3) secretion (to periplasm) (FEOXAMUtpp)
   Ferroxamine minus Fe(3) [cytosol] + H+ [periplasm] -> Ferroxamine minus Fe(3) [periplasm] + H+ [cytosol]

61. Ferroxamine (minus Fe3) secretion (to extracellular) (FEOXAMUtex)
   Ferroxamine minus Fe(3) [periplasm] + H+ [periplasm] -> Ferroxamine minus Fe(3) [extracellular space] + H+ [cytosol]

62. Ferroxamine Fe3-loading reaction (spontaneous) (FEOXAMexs)
   Iron (Fe3+) + Ferroxamine minus Fe(3) -> Generic ferrioxamine-Fe-III  (extracellular space)

63. Ferroxamine reductase (FEOXAMR2)
   2 Generic ferrioxamine-Fe-III + Reduced FMN -> 2 Fe2+ + 2 Ferroxamine minus Fe(3) + FMN + 2 H+  (cytosol)

64. Ferroxamine reductase (FEOXAMR3)
   2 Generic ferrioxamine-Fe-III + Reduced riboflavin -> 2 Fe2+ + 2 Ferroxamine minus Fe(3) + 2 H+ + Riboflavin  (cytosol)

65. Hydrogen sulfide oxidation (H2SO)
   Hydrogen sulfide + 2 O2 -> 2 H+ + Sulfate  (cytosol)

66. Mercury (Hg+2) ABC transporter (periplasm) (HG2abcpp)
   ATP [cytosol] + H2O [cytosol] + Mercury charged 2 [cytosol] -> ADP [cytosol] + H+ [cytosol] + Mercury charged 2 [periplasm] + Phosphate [cytosol]

67. Mercury (Hg+2) transport out via proton antiport (periplasm) (HG2t3pp)
   H+ [periplasm] + Mercury charged 2 [cytosol] -> H+ [cytosol] + Mercury charged 2 [periplasm]

68. Magnesium (Mg+2) transport in/out via proton antiport (periplasm) (MG2t3_2pp)
   2 H+ [cytosol] + Magnesium [periplasm] <-> 2 H+ [periplasm] + Magnesium [cytosol]

69. Magnesium (+2) transport in via diffusion (MG2tpp)
   Magnesium [periplasm] -> Magnesium [cytosol]

70. Magnesium (Mg+2) ABC transporter (ubtake, periplasm) (MG2uabcpp), EC 3.6.3.2
   ATP [cytosol] + H2O [cytosol] + Magnesium [periplasm] -> ADP [cytosol] + H+ [cytosol] + Magnesium [cytosol] + Phosphate [cytosol]

71. Molybdate transport via ABC system (periplasm) (MOBDabcpp), EC 3.6.3.29
   ATP [cytosol] + H2O [cytosol] + Molybdate [periplasm] -> ADP [cytosol] + H+ [cytosol] + Molybdate [cytosol] + Phosphate [cytosol]

72. Nitrious oxide transport (diffusion) (N2Otpp)
   Nitrous oxide [periplasm] <-> Nitrous oxide [cytosol]

73. Sodium proton antiporter (H:NA is 1.5) (periplasm) (NAt3_1p5pp)
   3 H+ [periplasm] + 2 Sodium [cytosol] -> 3 H+ [cytosol] + 2 Sodium [periplasm]

74. Sodium proton antiporter (H:NA is 2) (periplasm) (NAt3_2pp)
   2 H+ [periplasm] + Sodium [cytosol] -> 2 H+ [cytosol] + Sodium [periplasm]

75. Sodium transport out via proton antiport (cytoplasm to periplasm) (NAt3pp)
   H+ [periplasm] + Sodium [cytosol] -> H+ [cytosol] + Sodium [periplasm]

76. Ammonia reversible transport (periplasm) (NH4tpp)
   Ammonium [periplasm] <-> Ammonium [cytosol]

77. NO transport (diffusion) (NOtpp)
   Nitric oxide [periplasm] <-> Nitric oxide [cytosol]

78. O2 transport via diffusion (periplasm) (O2tpp)
   O2 [periplasm] <-> O2 [cytosol]

79. Phosphate reversible transport via symport (periplasm) (PIt2rpp)
   H+ [periplasm] + Phosphate [periplasm] <-> H+ [cytosol] + Phosphate [cytosol]

80. Phosphate transport via ABC system (uptake, periplasm) (PIuabcpp), EC 3.6.3.27
   ATP [cytosol] + H2O [cytosol] + Phosphate [periplasm] -> ADP [cytosol] + H+ [cytosol] + 2 Phosphate [cytosol]

81. SO2 transport via diffusion (periplasm) (SO2tpp)
   Sulfur dioxide [periplasm] <-> Sulfur dioxide [cytosol]

82. Sulfate transport via ABC system (periplasm) (SULabcpp), EC 3.6.3.25
   ATP [cytosol] + H2O [cytosol] + Sulfate [periplasm] -> ADP [cytosol] + H+ [cytosol] + Phosphate [cytosol] + Sulfate [cytosol]

83. Thiosulfate transport via ABC system (periplasm) (TSULabcpp), EC 3.6.3.25
   ATP [cytosol] + H2O [cytosol] + Thiosulfate [periplasm] -> ADP [cytosol] + H+ [cytosol] + Phosphate [cytosol] + Thiosulfate [cytosol]

84. Tungstate transport via ABC system (periplasm) (TUNGSabcpp), EC 3.6.3.55
   ATP [cytosol] + H2O [cytosol] + Tungstate [periplasm] -> ADP [cytosol] + H+ [cytosol] + Phosphate [cytosol] + Tungstate [cytosol]

85. Cadmium (Cd+2) ABC transporter (periplasm) (CD2abcpp), EC 3.6.3.3, 3.6.3.46
   ATP [cytosol] + Cadmium [cytosol] + H2O [cytosol] -> ADP [cytosol] + Cadmium [periplasm] + H+ [cytosol] + Phosphate [cytosol]

86. Cadmium (+2) transport in via permease (no H+) (CD2tpp)
   Cadmium [periplasm] -> Cadmium [cytosol]

87. Cadmium (Cd+2) transport out via proton antiport (periplasm) (CD2t3pp)
   Cadmium [cytosol] + H+ [periplasm] -> Cadmium [periplasm] + H+ [cytosol]

88. Cobalt (Co+2) ABC transporter (periplasm) (COBALT2abcpp)
   ATP [cytosol] + Co2+ [cytosol] + H2O [cytosol] -> ADP [cytosol] + Co2+ [periplasm] + H+ [cytosol] + Phosphate [cytosol]

89. Cobalt transport in via permease (no H+) (COBALT2tpp)
   Co2+ [periplasm] -> Co2+ [cytosol]

90. Cobalt (Co+2) transport out via proton antiport (periplasm) (COBALT2t3pp)
   Co2+ [cytosol] + H+ [periplasm] -> Co2+ [periplasm] + H+ [cytosol]

91. Potassium ABC transporter (periplasm) (Kabcpp), EC 3.6.3.10, 3.6.3.12
   ATP [cytosol] + H2O [cytosol] + Potassium [periplasm] -> ADP [cytosol] + H+ [cytosol] + Potassium [cytosol] + Phosphate [cytosol]

92. Potassium transport out via proton antiport (periplasm) (Kt3pp)
   H+ [periplasm] + Potassium [cytosol] -> H+ [cytosol] + Potassium [periplasm]

93. Potassium transport in via proton symport (periplasm) (Kt2pp)
   H+ [periplasm] + Potassium [periplasm] -> H+ [cytosol] + Potassium [cytosol]

94. Manganese (Mn+2) transport out via proton antiport (periplasm) (MN2t3pp)
   H+ [periplasm] + Manganese [cytosol] -> H+ [cytosol] + Manganese [periplasm]

95. Manganese transport in via permease (no H+) (MN2tpp)
   Manganese [periplasm] -> Manganese [cytosol]

96. Nickle (Ni+2) ABC transporter (periplasm) (NI2abcpp), EC 3.6.3.24
   ATP [cytosol] + H2O [cytosol] + Nickel [cytosol] -> ADP [cytosol] + H+ [cytosol] + Nickel [periplasm] + Phosphate [cytosol]

97. Nickel (+2) transport in via permease (no H+) (NI2tpp)
   Nickel [periplasm] -> Nickel [cytosol]

98. Nickle (Ni+2) transport out via proton antiport (periplasm) (NI2t3pp)
   H+ [periplasm] + Nickel [cytosol] -> H+ [cytosol] + Nickel [periplasm]

99. Nickel transport via ABC system (uptake, periplasm) (NI2uabcpp), EC 3.6.3.24
   ATP [cytosol] + H2O [cytosol] + Nickel [periplasm] -> ADP [cytosol] + H+ [cytosol] + Nickel [cytosol] + Phosphate [cytosol]

100. Nitrite transport in via proton symport, reversible (periplasm) (NO2t2rpp)
   H+ [periplasm] + Nitrite [periplasm] <-> H+ [cytosol] + Nitrite [cytosol]

101. Nitrate transport in via nitrite antiport (periplasm) (NO3t7pp)
   Nitrite [cytosol] + Nitrate [periplasm] -> Nitrite [periplasm] + Nitrate [cytosol]

102. Zinc (Zn+2) ABC transporter, efflux (periplasm) (ZN2abcpp), EC 3.6.3.5
   ATP [cytosol] + H2O [cytosol] + Zinc [cytosol] -> ADP [cytosol] + H+ [cytosol] + Phosphate [cytosol] + Zinc [periplasm]

103. Zinc transport in via permease (no H+) (ZN2tpp)
   Zinc [periplasm] -> Zinc [cytosol]

104. Zinc (Zn+2) transport out via proton antiport (periplasm) (ZN2t3pp)
   H+ [periplasm] + Zinc [cytosol] -> H+ [cytosol] + Zinc [periplasm]

105. Zinc (Zn+2) transport via ABC system (periplasm) (ZNabcpp), EC 3.6.3.5
   ATP [cytosol] + H2O [cytosol] + Zinc [periplasm] -> ADP [cytosol] + H+ [cytosol] + Phosphate [cytosol] + Zinc [cytosol]